One subsystem of Path2Models BMID000000140583, a genome-scale metabolic model of Burkholderia mallei (strain SAVP1): 12 reactions and 26 genes.
The model assigns no subsystems; reactions are grouped by the KEGG pathway of their KEGG reaction, so a group may be only a fragment of its pathway. Arrows are two-way because the pipeline did not curate directions.

reaction | equation | compartment | EC | gene rule | PMID
N-Carbamoyl-beta-alanine amidohydrolase | 2 H(+) + H2O + N-carbamoyl-beta-alaninate <-> CO(2) + beta-alanine zwitterion + NH4(+) | intracellular | 3.5.1.6 | BMASAVP1_0097 | -
L-Alanine:3-oxopropanoate aminotransferase | 3-oxopropanoate + L-alanine zwitterion <-> beta-alanine zwitterion + pyruvate | intracellular | 2.6.1.18 | BMASAVP1_0494 or BMASAVP1_A0734 or MetaCyc_GHFL_735_MONOMER or MetaCyc_GHFL_4026_MONOMER | -
(R)-Pantoate:beta-alanine ligase (AMP-forming) | H(+) + diphosphate(3-) + AMP + (R)-pantothenate <-> beta-alanine zwitterion + ATP + (R)-pantoate | intracellular | 6.3.2.1 | BMASAVP1_A2312 or MetaCyc_GHFL_2312_MONOMER | -
L-aspartate 1-carboxy-lyase (beta-alanine-forming) | H(+) + L-aspartate(1-) <-> CO(2) + beta-alanine zwitterion | intracellular | 4.1.1.11, 4.1.1.15 | BMASAVP1_A2313 or MetaCyc_GHFL_2313_MONOMER | -
3-aminopropanal:NAD+ oxidoreductase | H2O + 3-ammoniopropanal + NAD(+) <-> 2 H(+) + NADH(2-) + beta-alanine zwitterion | intracellular | 1.2.1.-, 1.2.1.19, 1.2.1.3, 1.2.1.5, 1.2.1.8 | BMASAVP1_0311 or BMASAVP1_0566 or BMASAVP1_A1793 or BMASAVP1_A2278 or BMASAVP1_A3320 | -
beta-alanine:2-oxoglutarate aminotransferase | 3-oxopropanoate + L-glutamate <-> beta-alanine zwitterion + 2-oxoglutarate | intracellular | 2.6.1.19, 2.6.1.55 | BMASAVP1_0494 or BMASAVP1_A0734 | -
4-aminobutanal:NAD+ 1-oxidoreductase | H2O + 4-ammoniobutanal + NAD(+) <-> 2 H(+) + NADH(2-) + 4-aminobutanoate | intracellular | 1.2.1.-, 1.2.1.19, 1.2.1.3 | BMASAVP1_0311 or BMASAVP1_0566 or BMASAVP1_A1793 or BMASAVP1_A2278 or BMASAVP1_A3320 | -
3-Oxopropanoate:NAD+ oxidoreductase (decarboxylating, CoA-acetylating) | CoA + 3-oxopropanoate + NAD(+) <-> NADH(2-) + CO(2) + acetyl-CoA(4-) | intracellular | 1.2.1.-, 1.2.1.18, 1.2.1.27 | BMASAVP1_0493 or BMASAVP1_A3379 or MetaCyc_GHFL_4025_MONOMER | -
3-Oxopropanoate:NADP+ oxidoreductase (decarboxylating, CoA-acetylating) | CO(2) + acetyl-CoA(4-) + NADPH <-> CoA + 3-oxopropanoate + NADP(+) | intracellular | 1.2.1.-, 1.2.1.18 | BMASAVP1_0493 or BMASAVP1_A3379 | -
S-adenosylmethioninamine:spermidine 3-aminopropyltransferase | H(+) + 5'-S-methyl-5'-thioadenosine + spermine(4+) <-> spermidine(3+) + S-adenosylmethioninaminium | intracellular | 2.5.1.16, 2.5.1.22 | BMASAVP1_A0390 | -
Propanoyl-CoA:(acceptor) 2,3-oxidoreductase | H(+) + propionyl-CoA(4-) + FAD <-> H(+) + FADH2 + acryloyl-CoA(4-) | intracellular | 1.3.8.7, 1.3.99.3 | BMASAVP1_A0126 or BMASAVP1_A1153 or BMASAVP1_A2264 or BMASAVP1_A2553 or BMASAVP1_A2888 | -
3-Hydroxypropionyl-CoA hydro-lyase | H2O + acryloyl-CoA(4-) <-> 3-hydroxypropanoyl-CoA(4-) | intracellular | 4.2.1.116, 4.2.1.17 | BMASAVP1_0632 or BMASAVP1_A0244 or BMASAVP1_A3485 | -

Genes: BMASAVP1_0097, BMASAVP1_0311, BMASAVP1_0566, BMASAVP1_A1793, BMASAVP1_A2278, BMASAVP1_A3320, BMASAVP1_A0390, BMASAVP1_A0126, BMASAVP1_A1153, BMASAVP1_A2264, BMASAVP1_A2553, BMASAVP1_A2888, BMASAVP1_0632, BMASAVP1_A0244, BMASAVP1_A3485, BMASAVP1_0493, BMASAVP1_A3379, MetaCyc_GHFL_4025_MONOMER, BMASAVP1_0494, BMASAVP1_A0734, MetaCyc_GHFL_735_MONOMER, MetaCyc_GHFL_4026_MONOMER, BMASAVP1_A2312, MetaCyc_GHFL_2312_MONOMER, BMASAVP1_A2313, MetaCyc_GHFL_2313_MONOMER

Subsystem: beta-Alanine metabolism